Arginine biosynthesis in an organism or community that the file does not name
Subsystem of Oliveira2022 - GSM Model of the Xylella fastidiosa’s_iMS508 (dfasasfa/Xyllela-ecModel-from-GECKO), a genome-scale metabolic model of an organism or community that the file does not name. It holds 15 reactions and 20 genes.

1. Carbamoylphosphate+N-Acetylornithine=>Orthophosphate+N-Acetyl-L-citrulline, EC 2.1.3.9
   N-Acetylornithine + Carbamoyl phosphate -> Orthophosphate + N-Acetyl-L-citrulline  (cytoplasm)
   Genes: B9J09_RS09610
   KEGG R07245

2. N-Acetyl-L-citrulline+H2O<=>Acetate+L-Citrulline, EC 3.5.1.16
   N-Acetyl-L-citrulline + H2O <-> Acetate + L-Citrulline  (cytoplasm)
   Genes: B9J09_RS09600
   KEGG R09107

3. N-Acetylornithine+H2O<=>Acetate+L-Ornithine, EC 3.5.1.16, 3.5.1.14
   N-Acetylornithine + H2O <-> Acetate + L-Ornithine  (cytoplasm)
   Genes: B9J09_RS09600
   KEGG R00669

4. ATP+L-Citrulline+L-Aspartate=>AMP+Diphosphate+N-(L-Arginino)succinate, EC 6.3.4.5
   L-Aspartate + L-Citrulline + ATP -> Diphosphate + N-(L-Arginino)succinate + AMP  (cytoplasm)
   Genes: B9J09_RS09605
   KEGG R01954

5. N-(L-Arginino)succinate=>Fumarate+L-Arginine, EC 4.3.2.1
   N-(L-Arginino)succinate -> Fumarate + L-Arginine  (cytoplasm)
   Genes: B9J09_RS09585
   KEGG R01086

6. N-Acetylornithine+2-Oxoglutarate<=>N-Acetyl-L-glutamate5-semialdehyde+L-Glutamate, EC 2.6.1.11
   N-Acetylornithine + 2-Oxoglutarate <-> N-Acetyl-L-glutamate 5-semialdehyde + L-Glutamate  (cytoplasm)
   Genes: B9J09_RS07665
   KEGG R02283

7. ATP+L-Glutamate+Ammonia=>ADP+Orthophosphate+L-Glutamine, EC 6.3.1.2
   Ammonia + ATP + L-Glutamate -> L-Glutamine + ADP + Orthophosphate  (cytoplasm)
   Genes: B9J09_RS05975
   KEGG R00253

8. L-Glutamine+H2O=>L-Glutamate+Ammonia, EC 1.4.1.13, 1.4.1.14, 3.5.1.2, 6.3.5.5, 6.3.5.4, 3.5.1.38
   L-Glutamine + H2O -> Ammonia + L-Glutamate  (cytoplasm)
   Genes: (B9J09_RS11570 and B9J09_RS11565) or B9J09_RS03840 or B9J09_RS02200 or B9J09_RS02915 or (B9J09_RS09160 and B9J09_RS09165) or B9J09_RS00495 or B9J09_RS08285
   KEGG R00256

9. L-Alanine+2-Oxoglutarate<=>Pyruvate+L-Glutamate, EC 2.6.1.2
   L-Alanine + 2-Oxoglutarate <-> L-Glutamate + Pyruvate  (cytoplasm)
   Genes: B9J09_RS03075
   KEGG R00258

10. L-Glutamate+NADP++H2O<=>2-Oxoglutarate+Ammonia+NADPH+H+, EC 1.4.1.4, 1.4.1.3, 1.4.1.13
   NADP+ + L-Glutamate + H2O <-> NADPH + Ammonia + H+ + 2-Oxoglutarate  (cytoplasm)
   Genes: B9J09_RS11565 and B9J09_RS11570
   KEGG R00248

11. L-Aspartate+2-Oxoglutarate<=>Oxaloacetate+L-Glutamate, EC 2.6.1.57
   L-Aspartate + 2-Oxoglutarate <-> Oxaloacetate + L-Glutamate  (cytoplasm)
   Genes: B9J09_RS00150
   KEGG R00355

12. Acetyl-CoA+L-Glutamate=>CoA+N-Acetyl-L-glutamate, EC 2.3.1.1
   L-Glutamate + Acetyl-CoA -> N-Acetyl-L-glutamate + CoA  (cytoplasm)
   Genes: B9J09_RS09595
   KEGG R00259

13. ATP+N-Acetyl-L-glutamate=>ADP+N-Acetyl-L-glutamate5-phosphate, EC 2.7.2.8
   N-Acetyl-L-glutamate + ATP -> ADP + N-Acetyl-L-glutamate 5-phosphate  (cytoplasm)
   Genes: B9J09_RS09595
   KEGG R02649

14. N-Acetyl-L-glutamate5-phosphate+NADPH+H+=>N-Acetyl-L-glutamate5-semialdehyde+Orthophosphate+NADP+, EC 1.2.1.38
   NADPH + N-Acetyl-L-glutamate 5-phosphate + H+ -> NADP+ + N-Acetyl-L-glutamate 5-semialdehyde + Orthophosphate  (cytoplasm)
   Genes: B9J09_RS09590
   KEGG R03443

15. L-Glutamate+NAD++H2O<=>2-Oxoglutarate+Ammonia+NADH+H+, EC 1.4.1.2, 1.4.1.3
   NAD+ + H2O + L-Glutamate <-> Ammonia + NADH + H+ + 2-Oxoglutarate  (cytoplasm)
   Genes: B9J09_RS04430
   KEGG R00243